De Novo Triacylglycerol Biosynthesis TG(8:0/10:0/a-15:0) (SMP0145742)

Organism: Mus musculus
Category: Metabolite Pathway / Metabolic

Summary:
A triglyceride (TG, triacylglycerol, TAG, or triacylglyceride) is an ester derived from glycerol and three fatty acids. Triglycerides are the main constituents of body fat in humans and other animals, as well as vegetable fat. They are also present in the blood to enable the bidirectional transference of adipose fat and blood glucose from the liver, and are a major component of human skin oils. (Wikipedia) De novo biosynthesis of triglycerides is also known as the phosphatidic acid pathway, and it is mainly associated with the liver and adipose tissue. All membrane-localized enzymes are coloured dark green in the image. First, dihydroxyacetone phosphate (or glycerone phosphate) from glycolysis is used by the cytosolic enzyme glycerol-3-phosphate dehydrogenase [NAD(+)] to synthesize sn-glycerol 3-phosphate. Second, the mitochondrial outer membrane enzyme glycerol-3-phosphate acyltransferase esterifies an acyl-group to the sn-1 position of sn-glycerol 3-phosphate to form 1-acyl-sn-glycerol 3-phosphate (lysophosphatidic acid or LPA). The next three steps are localized to the endoplasmic reticulum membrane. The enzyme 1-acyl-sn-glycerol-3-phosphate acyltransferase converts LPA into phosphatidic acid (1,2-diacyl-sn-glycerol 3-phosphate) by esterifying an acyl-group to the sn-2 position of the glycerol backbone. Next, magnesium-dependent phosphatidate phosphatase catalyzes the conversion of phosphatidic acid into diacylglycerol. Last, the enzyme diacylglycerol O-acyltransferase synthesizes triacylglycerol from diacylglycerol and a fatty acyl-CoA.

Reactions among these elements:
1. Dihydroxyacetone phosphate + NADH => Glycerol 3-phosphate + NAD; catalysed by Glycerol-3-phosphate dehydrogenase [NAD(+)], cytoplasmic (Gpd1)
2. Octanoyl-CoA + Glycerol 3-phosphate => Coenzyme A + LysoPA(8:0/0:0); catalysed by Glycerol-3-phosphate acyltransferase (Gpam)
3. LysoPA(8:0/0:0) + Decanoyl-CoA => Coenzyme A + PA(8:0/10:0); catalysed by 1-Acyl-sn-glycerol-3-phosphate acyltransferase
4. PA(8:0/10:0) + Water => DG(8:0/10:0/0:0) + Phosphate; catalysed by Phosphatidate phosphatase
5. DG(8:0/10:0/0:0) + Anteisopentadecanoyl-CoA => TG(8:0/10:0/a-15:0) + Coenzyme A; catalysed by Diacylglycerol O-acyltransferase

Proteins:
Glycerol-3-phosphate dehydrogenase [NAD(+)], cytoplasmic (Gpd1, P13707)

Metabolites:
Anteisopentadecanoyl-CoA; Coenzyme A; Decanoyl-CoA; DG(8:0/10:0/0:0); Dihydroxyacetone phosphate; Glycerol 3-phosphate; Hydrogen Ion; LysoPA(8:0/0:0); NAD; NADH; Octanoyl-CoA; PA(8:0/10:0); Phosphate; TG(8:0/10:0/a-15:0); Water

References:
PMID 3027100, PMID 3755721, PMID 3015943, PMID 1721057, PMID 16682971, PMID 16141072, PMID 9299423, PMID 14656967, PMID 15367102, PMID 11792863, PMID 11138012, PMID 9789033